AGORA2 Escherichia coli O55 H7 str 3256 97: Propanoate metabolism
Organism: Escherichia coli O55 H7 str 3256 97
11 reactions and 14 genes.

1. Acetoacetyl Coenzyme A:Acetate Coa-Transferase, EC 6.2.1.16
   Acetoacetate + ATP + CoA => Acetoacetyl-CoA + AMP + Diphosphate  (cytosol)
   Genes: unknown gene and ECO7815_RS22245

2. Methylmalonyl-CoA mutase, EC 5.4.99.2
   Succinyl-CoA <=> (R)-methylmalonyl-CoA(5-)  (cytosol)
   Genes: ECO7815_RS15915

3. 2-Oxobutanoate formate lyase, EC 2.3.1.54
   2-Oxobutanoate + CoA => Formate + Propanoyl-CoA  (cytosol)
   Genes: (ECO7815_RS09610 or ECO7815_RS04860 or ECO7815_RS14710 or ECO7815_RS04440) or ECO7815_RS14710

4. 2-Methylcitrate Synthase, EC 2.3.3.5
   H2O + Oxaloacetate + Propanoyl-CoA => 2-methylcitrate(3-) + CoA + H+  (cytosol)
   Genes: ECO7815_RS17405

5. 2-methylcitrate dehydratase, EC 4.2.1.79
   2-methylcitrate(3-) => (Z)-but-2-ene-1,2,3-tricarboxylate + H2O  (cytosol)
   Genes: ECO7815_RS17400

6. 2-methylisocitrate dehydratase, EC 4.2.1.99
   (Z)-but-2-ene-1,2,3-tricarboxylate + H2O => (2S,3R)-3-hydroxybutane-1,2,3-tricarboxylate  (cytosol)

7. methylisocitrate lyase, EC 4.1.3.30
   (2S,3R)-3-hydroxybutane-1,2,3-tricarboxylate <=> Pyruvate + Succinate  (cytosol)
   Genes: ECO7815_RS17410

8. Phosphate acetyltransferase, EC 2.3.1.8
   phosphate + Propanoyl-CoA => CoA + Propanoyl phosphate  (cytosol)
   Genes: ECO7815_RS19510

9. Propionate kinase, EC 2.7.2.1
   ADP + Propanoyl phosphate <=> ATP + Propionate  (cytosol)
   Genes: (ECO7815_RS14705 or ECO7815_RS19515) or ECO7815_RS14705

10. Acetate Coenzyme A Ligase (ADP-Forming), EC 6.2.1.13
   ATP + CoA + Propionate => ADP + phosphate + Propanoyl-CoA  (cytosol)
   Genes: ECO7815_RS17395 and ECO7815_RS08875

11. Acetyl Coenzyme A Synthase (Propionate), EC 6.2.1.17
   ATP + CoA + Propionate => AMP + Propanoyl-CoA + Diphosphate  (cytosol)
   Genes: ECO7815_RS17395